One subsystem of S69_minglc_871_04-11-2021 (andreas-wagner-uzh/community-assembly-2022), a genome-scale metabolic model of an organism or community that the file does not name: 5 reactions.
The model file names no subsystems; reactions are grouped by the subsystem or pathway that their identifiers have in BiGG, VMH, KEGG or MetaCyc, so a group may be only a fragment of its pathway.

reaction | equation | compartment | EC | gene rule | PMID
Chorismate pyruvate-lyase (amino-accepting) | NH3 + chor => H2O + Pyruvate + anth | cytosol | - | - | -
3-Dehydroshikimate hydro-lyase | 3dhsk <=> H2O + Protocatechuate | cytosol | - | - | -
L-arogenate:NAD+ oxidoreductase | NADP + Pretyrosine => NADPH + CO2 + H+ + L-Tyrosine | cytosol | - | - | -
L-Aspartate:2-oxoglutarate aminotransferase | L-Aspartate + pphn => Oxaloacetate + Pretyrosine | cytosol | - | - | -
L-arogenate:2-oxoglutarate aminotransferase | 2-Oxoglutarate + Pretyrosine <=> L-Glutamate + pphn | cytosol | - | - | -

Subsystem: Phenylalanine, tyrosine and tryptophan biosynthesis